GCF_009874155.1 (pascalaldo/bigg_models_data): Arginine and proline metabolism
Organism: an organism or community that the file does not name
19 reactions and 19 genes.
The model file names no subsystems; reactions are grouped by the subsystem or pathway that their identifiers have in BiGG, VMH, KEGG or MetaCyc, so a group may be only a fragment of its pathway.

reaction | equation | compartment | EC | gene rule | PMID
Acetylornithine deacetylase | N2-Acetyl-L-ornithine + H2O → Acetate + Ornithine | cytosol | 3.5.1.14, 3.5.1.16 | CLOINNGCF_009874155_10100 | -
Ornithine carbamoyltransferase | Carbamoyl phosphate + Ornithine ⇌ L-Citrulline + H+ + Phosphate | cytosol | 2.1.3.3 | CLOINNGCF_009874155_21670 | -
Argininosuccinate synthase | L-Aspartate + ATP + L-Citrulline → AMP + N(omega)-(L-Arginino)succinate + H+ + Diphosphate | cytosol | 6.3.4.5 | CLOINNGCF_009874155_21700 | -
Argininosuccinate lyase | N(omega)-(L-Arginino)succinate ⇌ L-Arginine + Fumarate | cytosol | 4.3.2.1 | CLOINNGCF_009874155_21695 | -
Acetylornithine transaminase | N2-Acetyl-L-ornithine + 2-Oxoglutarate ⇌ N-Acetyl-L-glutamate 5-semialdehyde + L-Glutamate | cytosol | 2.6.1.11 | CLOINNGCF_009874155_21675 | -
N-acetyl-g-glutamyl-phosphate reductase | N-Acetyl-L-glutamate 5-semialdehyde + NADP+ + Phosphate ⇌ N-Acetyl-L-glutamyl 5-phosphate + H+ + NADPH | cytosol | 1.2.1.38 | CLOINNGCF_009874155_21690 | -
N-acetylglutamate synthase | Acetyl-CoA + L-Glutamate → N-Acetyl-L-glutamate + CoA + H+ | cytosol | 2.3.1.1 | CLOINNGCF_009874155_08740 or CLOINNGCF_009874155_21685 | -
Acetylglutamate kinase | N-Acetyl-L-glutamate + ATP → N-Acetyl-L-glutamyl 5-phosphate + ADP | cytosol | 2.7.2.8 | CLOINNGCF_009874155_21680 | -
Glutamate 5-kinase | ATP + L-Glutamate → ADP + L-Glutamate 5-phosphate | cytosol | 2.7.2.11 | CLOINNGCF_009874155_03330 | -
Glutamate-5-semialdehyde dehydrogenase | L-Glutamate 5-phosphate + H+ + NADPH → L-Glutamate 5-semialdehyde + NADP+ + Phosphate | cytosol | 1.2.1.41 | CLOINNGCF_009874155_03335 | -
L-glutamate 5-semialdehyde dehydratase (spontaneous) | L-Glutamate 5-semialdehyde → 1-Pyrroline-5-carboxylate + H2O + H+ | cytosol | - | none (spontaneous) | -
Pyrroline-5-carboxylate reductase | 1-Pyrroline-5-carboxylate + 2 H+ + NADPH → NADP+ + L-Proline | cytosol | 1.5.1.2 | CLOINNGCF_009874155_02075 or CLOINNGCF_009874155_03290 | -
Pyrroline-5-carboxylate reductase(nadh) | 1-Pyrroline-5-carboxylate + 2 H+ + NADH → NAD+ + L-Proline | cytosol | 1.5.1.2, 1.5.99.8 | CLOINNGCF_009874155_02075 or CLOINNGCF_009874155_03290 | -
Aminopeptidase (pro-gly) | H2O + L-Prolinylglycine → Glycine + L-Proline | cytosol | - | CLOINNGCF_009874155_06510 | -
Carbamoyl-phosphate synthase (glutamine-hydrolysing) | 2 ATP + L-Glutamine + H2O + Bicarbonate → 2 ADP + Carbamoyl phosphate + L-Glutamate + 2 H+ + Phosphate | cytosol | 6.3.5.5 | CLOINNGCF_009874155_11135 or CLOINNGCF_009874155_21705 or (CLOINNGCF_009874155_22010 and CLOINNGCF_009874155_22015) | -
Putrescine Transaminase | 2-Oxoglutarate + Putrescine → 4-Aminobutanal + L-Glutamate | cytosol | 2.6.1.29, 2.6.1.82 | - | -
Aminobutyraldehyde dehydrogenase | 4-Aminobutanal + H2O + NAD+ → 4-Aminobutanoate + 2 H+ + NADH | cytosol | 1.2.1.-, 1.2.1.19, 1.2.1.3 | CLOINNGCF_009874155_19380 | -
L hydroxyproline reductase  NADP | L 1 Pyrroline 3 hydroxy 5 carboxylate + 2 H+ + NADPH ⇌ Trans 4 Hydroxy L proline + NADP+ | cytosol | 1.5.1.12, 1.5.1.2 | CLOINNGCF_009874155_02075 | -
Trans-4-Hydroxy-L-proline:NAD+ 5-oxidoreductase Arginine and proline metabolism EC:1.5.1.2 | Trans 4 Hydroxy L proline + NAD+ ⇌ L 1 Pyrroline 3 hydroxy 5 carboxylate + 2 H+ + NADH | cytosol | 1.5.1.12, 1.5.1.2 | CLOINNGCF_009874155_02075 | -